One subsystem of Model Exported from COBRA Toolbox (duartetorreserick/Genome-scale_metabolic_reconstruction), a genome-scale metabolic model of an organism or community that the file does not name: 3 reactions and 6 genes.
The model file names no subsystems; reactions are grouped by the subsystem or pathway that their identifiers have in BiGG, VMH, KEGG or MetaCyc, so a group may be only a fragment of its pathway.

- (S)-3-hydroxybutanoyl-CoA <-> H2O + crotonyl-CoA in the cytosol. (S)-3-Hydroxybutanoyl-CoA hydro-lyase (EC 4.2.1.150), encoded by G_PHVUL.003G115100 [PHVUL.003G115100] or G_PHVUL.004G164800 [PHVUL.004G164800] or G_PHVUL.003G096500 [PHVUL.003G096500] or G_PHVUL.003G096400 [PHVUL.003G096400].
- 2 NADH + crotonyl-CoA + 2 an oxidized ferredoxin [iron-sulfur] cluster -> 2 NAD+ + 2 a reduced ferredoxin [iron-sulfur] cluster + butanoyl-CoA in the cytosol. RXN-16834 (EC 1.3.1.109), encoded by G_PHVUL.011G139475 [PHVUL.011G139475].
- NAD+ + (S)-3-hydroxybutanoyl-CoA <-> H+ + acetoacetyl-CoA + NADH in the cytosol. (S)-3-Hydroxybutanoyl-CoA:NAD+ oxidoreductase (EC 1.1.1.35), encoded by G_PHVUL.011G160900 [PHVUL.011G160900] or G_PHVUL.004G164800 [PHVUL.004G164800] or G_PHVUL.003G096500 [PHVUL.003G096500] or G_PHVUL.003G096400 [PHVUL.003G096400].

Genes: G_PHVUL.003G115100, G_PHVUL.004G164800, G_PHVUL.003G096500, G_PHVUL.003G096400, G_PHVUL.011G139475, G_PHVUL.011G160900

Subsystem: pyruvate fermentation to butanoate